The Consensus Genome-Scale Metabolic Model of Yeast (cltorrealba/DC_dFBA_Zenteno): Pentose phosphate pathway
Organism: Saccharomyces cerevisiae S288C
16 reactions and 21 genes.

- 2-deoxy-D-ribose + ATP => 2-deoxy-D-ribose 5-phosphate + ADP + H+ in the cytoplasm. deoxyribokinase (EC 2.7.1.15), encoded by RBK1.
- D-glucose 6-phosphate <=> D-glucose 1-phosphate in the cytoplasm. phosphoglucomutase (EC 5.4.2.2), encoded by PGM2 or PGM1. PMID 18042468, 8119301.
- alpha-D-ribose 1-phosphate(2-) <=> ribose-5-phosphate in the cytoplasm. phosphopentomutase (EC 5.4.2.2, 5.4.2.7), encoded by PGM1 or PGM2 or PRM15.
- ATP + ribose-5-phosphate => AMP + H+ + PRPP in the cytoplasm. phosphoribosylpyrophosphate synthetase (EC 2.7.6.1), encoded by (PRS1 and PRS2) or (PRS1 and PRS3) or (PRS1 and PRS4) or (PRS2 and PRS5) or (PRS4 and PRS5). PMID 10212224.
- D-ribulose 5-phosphate <=> ribose-5-phosphate in the cytoplasm. ribose-5-phosphate isomerase (EC 5.3.1.6), encoded by RKI1. PMID 9763699.
- D-xylulose 5-phosphate + ribose-5-phosphate <=> glyceraldehyde 3-phosphate + sedoheptulose 7-phosphate in the cytoplasm. transketolase 1 (EC 2.2.1.1), encoded by TKL2 or TKL1. PMID 8268320.
- glyceraldehyde 3-phosphate + sedoheptulose 7-phosphate <=> D-erythrose 4-phosphate + D-fructose 6-phosphate in the cytoplasm. transaldolase (EC 2.2.1.2), encoded by NQM1 or TAL1. PMID 8300619.
- D-erythrose 4-phosphate + D-xylulose 5-phosphate <=> D-fructose 6-phosphate + glyceraldehyde 3-phosphate in the cytoplasm. transketolase 2 (EC 2.2.1.1), encoded by TKL2 or TKL1.
- ATP + D-ribose => ADP + H+ + ribose-5-phosphate in the cytoplasm. ribokinase (EC 2.7.1.15), encoded by RBK1. PMID 1964349. KEGG ID curated (PR #220)
- H+ + NADPH + 5-dehydro-D-gluconate => NADP(+) + D-gluconate in the cytoplasm. D-Gluconate:NADP+ 5-oxidoreductase (EC 1.1.1.-, 1.1.1.69), no gene assigned. added after the Biolog update (PR #149); rhea:23936;5-dehydro-D-gluconate_C Source
- D-glucose 6-phosphate + NADP(+) => 6-O-phosphono-D-glucono-1,5-lactone + H+ + NADPH in the cytoplasm. glucose 6-phosphate dehydrogenase (EC 1.1.1.49), encoded by ZWF1. PMID 2269430.
- 6-O-phosphono-D-glucono-1,5-lactone + H2O => 6-phospho-D-gluconate + H+ in the cytoplasm. 6-phosphogluconolactonase (EC 3.1.1.31), encoded by SOL4 or SOL3. PMID 14454532.
- 6-phospho-D-gluconate + NADP(+) => carbon dioxide + D-ribulose 5-phosphate + NADPH in the cytoplasm. phosphogluconate dehydrogenase (EC 1.1.1.44), encoded by GND2 or GND1. PMID 24626.
- D-ribulose 5-phosphate <=> D-xylulose 5-phosphate in the cytoplasm. ribulose 5-phosphate 3-epimerase (EC 5.1.3.1), encoded by RPE1. PMID 9032985.
- ATP + D-gluconate <=> 6-phospho-D-gluconate + ADP + H+ in the cytoplasm. ATP:D-Gluconate 6-phosphotransferase (EC 2.7.1.12), encoded by YDR248C. added after new annotation (PR #142)
- 6-phospho-D-gluconate + H2O => phosphate + D-gluconate in the cytoplasm. 6-phosphogluconate phosphatase (EC 3.1.3.-, 3.1.3.2, 3.1.3.29), no gene assigned. metabolites observed in metabolomics data (PR #156) | model.S(610,3928) curated (PR #222)

Genes: SOL4, SOL3, RBK1, ZWF1, PGM2, PGM1, GND2, GND1, PRM15, PRS1, PRS2, PRS3, PRS4, PRS5, RKI1, RPE1, NQM1, TAL1, TKL2, TKL1, YDR248C